Phenylobacterium-zucineum (paromita98/RECONSTRUCTION-OF-GENOME-SCALE-METABOLIC-MODEL): coenzyme A biosynthesis I (prokaryotic)
Organism: Phenylobacterium zucineum
5 reactions and 2 genes.

1. (R)-4'-Phosphopantothenate:L-cysteine ligase (rxn09177_c0), EC 6.3.2.5
   CTP + L-Cysteine + 4-phosphopantothenate → 2 H+ + PPi + CMP + (R)-4'-Phosphopantothenoyl-L-cysteine  (cytosol)
   Genes: NC_011144_1_3876204_3875080

2. N-[(R)-4'-Phosphopantothenoyl]-L-cysteine carboxy-lyase (rxn02341_c0), EC 4.1.1.36
   H+ + (R)-4'-Phosphopantothenoyl-L-cysteine → CO2 + Phosphopantetheine  (cytosol)
   Genes: NC_011144_1_3876204_3875080

3. ATP:pantetheine-4'-phosphate adenylyltransferase (rxn02175_c0), EC 2.7.7.3
   ATP + Phosphopantetheine ⇌ Dephospho-CoA + PPi  (cytosol)

4. ATP:dephospho-CoA 3'-phosphotransferase (rxn00100_c0), EC 2.7.1.24
   ATP + Dephospho-CoA → H+ + ADP + CoA  (cytosol)
   Genes: NC_011144_1_2320_2895

5. (R)-4'-Phosphopantothenate:L-cysteine ligase (rxn12512_c0), EC 6.3.2.5
   ATP + L-Cysteine + 4-phosphopantothenate → 2 H+ + AMP + PPi + (R)-4'-Phosphopantothenoyl-L-cysteine  (cytosol)
   Genes: NC_011144_1_3876204_3875080